Glyoxylate and dicarboxylate metabolism in Salmonella enterica subsp enterica serovar Enteritidis str CHS4
Subsystem of AGORA2 Salmonella enterica subsp enterica serovar Enteritidis str CHS4, a genome-scale metabolic model of Salmonella enterica subsp enterica serovar Enteritidis str CHS4, version 2.01. It holds 14 reactions and 38 genes.

1. 2-Hydroxy-3-oxoadipate glyoxylate-lyase (carboxylating)
   2-Hydroxy-3-oxoadipate + Carbon dioxide ⇌ 2-Oxoglutarate + glyoxylate + proton  (cytosol)
   Genes: SEEECHS4_RS26585

2. glyoxalate carboligase, EC 4.1.1.47
   2 glyoxylate + proton → 2-Hydroxy-3-oxopropanoate + Carbon dioxide  (cytosol)
   Genes: WP_001096865.1 or SEEECHS4_RS28830

3. hydroxypyruvate isomerase, EC 5.3.1.22
   3-hydroxypyruvate ⇌ 2-Hydroxy-3-oxopropanoate  (cytosol)
   Genes: SEEECHS4_RS34310 or SEEECHS4_RS28825 or WP_000943591.1

4. tartronate semialdehyde reductase irreversible
   2-Hydroxy-3-oxopropanoate + proton + Nicotinamide adenine dinucleotide - reduced → D-glycerate + Nicotinamide adenine dinucleotide  (cytosol)
   Genes: (WP_000765815.1 or WP_000178106.1 or SEEECHS4_RS28820 or SEEECHS4_RS35990) or (SEEECHS4_RS28820 or WP_000178106.1 or WP_000765815.1 or SEEECHS4_RS35990)

5. Glycerate Kinase, EC 2.7.1.165, 2.7.1.31
   ATP + D-glycerate → D-Glycerate 2-phosphate + ADP + proton  (cytosol)
   Genes: SEEECHS4_RS39085 or SEEECHS4_RS37715

6. tartronate semialdehyde reductase, NADP, EC 1.1.1.60
   2-Hydroxy-3-oxopropanoate + proton + Nicotinamide adenine dinucleotide phosphate - reduced ⇌ D-glycerate + Nicotinamide adenine dinucleotide phosphate  (cytosol)
   Genes: (WP_000178106.1 or WP_000765815.1 or SEEECHS4_RS28820 or SEEECHS4_RS35990) or (SEEECHS4_RS35990 or SEEECHS4_RS28820 or WP_000178106.1 or WP_000765815.1)

7. Glyoxylate Oxidase
   glyoxylate + Water + Nicotinamide adenine dinucleotide → 2 proton + Nicotinamide adenine dinucleotide - reduced + oxalate(2-)  (cytosol)
   Genes: WP_000153505.1 or WP_031603140.1 or WP_001097684.1 or WP_000183988.1 or SEEECHS4_RS35405 or WP_001286397.1

8. Glyoxylate synthase, reversible, EC 2.3.3.9
   Coenzyme A + proton + L-malate ⇌ Acetyl-CoA + glyoxylate + Water  (cytosol)
   Genes: 984213.3.581_44.peg

9. formamidase, EC 3.5.1.49
   Formamide + Water → Formate + Ammonium  (cytosol)

10. Formate Dehydrogenase, EC 1.2.1.2
   Formate + Nicotinamide adenine dinucleotide → Carbon dioxide + Nicotinamide adenine dinucleotide - reduced  (cytosol)
   Genes: SEEECHS4_RS38270 or (SEEECHS4_RS0123525 or SEEECHS4_RS0123530) or SEEECHS4_RS38275 or (SEEECHS4_RS31865 or SEEECHS4_RS31870) or SEEECHS4_RS31880 or SEEECHS4_RS31875 or SEEECHS4_RS31860

11. lacaldehyde reductase (S-propane-1,2-diol forming), EC 1.1.1.77
   proton + (S)-lactaldehyde + Nicotinamide adenine dinucleotide - reduced ⇌ (S)-propane-1,2-diol + Nicotinamide adenine dinucleotide  (cytosol)
   Genes: (WP_000013564.1 or SEEECHS4_RS34625 or WP_000009264.1) or (SEEECHS4_RS34625 or WP_000013564.1 or WP_000009264.1)

12. Phosphoglycolate Phosphatase, EC 3.1.3.18
   2-phosphonatoglycolate(3-) + Water → glycolate + hydrogenphosphate  (cytosol)
   Genes: SEEECHS4_RS30330 or WP_000359649.1

13. L(+)-tartrate dehydratase, EC 4.2.1.32
   L-tartrate → Water + Oxaloacetate  (cytosol)
   Genes: SEEECHS4_RS36500 or (SEEECHS4_RS36505 or SEEECHS4_RS30125 or SEEECHS4_RS46875)

14. (R,R)-Tartrate epimerase
   L-tartrate ⇌ meso-Tartrate  (cytosol)
   Genes: WP_000770933.1